Pathway: Non-homologous end-joining - Burkholderia pseudomallei NAU35A-3
KEGG pathway bpsa03450
Organism: Burkholderia pseudomallei NAU35A-3 (Prokaryotes > Bacteria > Betaproteobacteria > Burkholderia)
Derived from the reference map by orthology, which does not show that the pathway is active here.
Class: Genetic Information Processing > Replication and repair

Genes
* BBU_3780: Ku protein [K10979]
* ligD (BBU_3781): DNA ligase [K01971; EC 6.5.1.1]
